A KEGG organism pathway
Organism: Janthinobacterium sp. 17J80-10 (Prokaryotes > Bacteria > Betaproteobacteria > Janthinobacterium)
Derived from the reference map by orthology, which does not show that the pathway is active here.

Genes
recJ (EKL02_13490): single-stranded-DNA-specific exonuclease RecJ [K07462; EC 3.1.-.-]
ssb (EKL02_17670): single-stranded DNA-binding protein [K03111]
recO (EKL02_08720): DNA repair protein RecO [K03584]
recR (EKL02_14120): recombination protein RecR [K06187]
recA (EKL02_05160): recombinase RecA [K03553]
polA (EKL02_17055): DNA polymerase I [K02335; EC 2.7.7.7]
ruvA (EKL02_17140): Holliday junction branch migration protein RuvA [K03550]
ruvB (EKL02_17135): Holliday junction branch migration DNA helicase RuvB [K03551; EC 5.6.2.4]
ruvC (EKL02_17150): crossover junction endodeoxyribonuclease RuvC [K01159; EC 3.1.21.10]
recG (EKL02_16745): ATP-dependent DNA helicase RecG [K03655; EC 5.6.2.4]
recB (EKL02_00680): exodeoxyribonuclease V subunit beta [K03582; EC 3.1.11.5]
recC (EKL02_00685): exodeoxyribonuclease V subunit gamma [K03583; EC 3.1.11.5]
recD (EKL02_00675): exodeoxyribonuclease V subunit alpha [K03581; EC 3.1.11.5]
EKL02_15885: DNA polymerase III subunit alpha [K02337; EC 2.7.7.7]
EKL02_02355: DNA polymerase III subunit beta [K02338; EC 2.7.7.7]
EKL02_14130: DNA polymerase III subunit gamma/tau [K02343; EC 2.7.7.7]
EKL02_05010: DNA polymerase III subunit delta [K02340; EC 2.7.7.7]
EKL02_10575: DNA polymerase III subunit delta' [K02341; EC 2.7.7.7]
EKL02_06135: ethanolamine utilization protein [K02342; EC 2.7.7.7]
EKL02_07955: DNA polymerase III subunit epsilon [K02342; EC 2.7.7.7]
EKL02_11475: DNA polymerase III subunit epsilon [K02342; EC 2.7.7.7]
EKL02_06590: DNA polymerase III subunit chi [K02339; EC 2.7.7.7]
EKL02_01000: primosomal protein N' [K04066; EC 5.6.2.4]
priB (EKL02_13225): primosomal replication protein N [K02686]

The pathway described above: Homologous recombination - Janthinobacterium sp. 17J80-10
KEGG pathway jaj03440
Class: Genetic Information Processing > Replication and repair

Homologous recombination (HR) is essential for the accurate repair of DNA double-strand breaks (DSBs), potentially lethal lesions. HR takes place in the late S-G2 phase of the cell cycle and involves the generation of a single-stranded region of DNA, followed by strand invasion, formation of a Holliday junction, DNA synthesis using the intact strand as a template, branch migration and resolution. It is investigated that RecA/Rad51 family proteins play a central role. The breast cancer susceptibility protein Brca2 and the RecQ helicase BLM (Bloom syndrome mutated) are tumor suppressors that maintain genome integrity, at least in part, through HR.
